Glyoxylate and dicarboxylate metabolism in Anaerostipes sp. 992a
Subsystem of 1261637.0 (lanl/friendlyNets), a genome-scale metabolic model of Anaerostipes sp. 992a. It holds 5 reactions and 5 genes.
The model file names no subsystems; reactions are grouped by the subsystem or pathway that their identifiers have in BiGG, VMH, KEGG or MetaCyc, so a group may be only a fragment of its pathway.

reaction | equation | compartment | EC | gene rule | PMID
(3R)-3-Hydroxybutanoyl-CoA hydro-lyase | (R)-3-Hydroxybutanoyl-CoA <-> Crotonyl-CoA + H2O | cytosol | 4.2.1.55 | WP_075670089.1 | -
(R,R)-tartrate hydro-lyase (oxaloacetate-forming) | Tartrate -> H2O + Oxaloacetate | cytosol | 4.2.1.32 | WP_075671673.1 or WP_075671671.1 | -
2-Phosphoglycolate phosphohydrolase | 2-Phosphoglycolate + H2O -> Glycolate + Phosphate | cytosol | 3.1.3.18 | WP_075671927.1 or WP_075669274.1 | -
Glycolate:NADP+ oxidoreductase | NADP + Glycolate -> NADPH + Glyoxalate + H+ | cytosol | 1.1.1.26, 1.1.1.79 | - | -
isocitrate glyoxylate-lyase (succinate-forming) | Succinate + Glyoxalate -> Isocitrate | cytosol | 4.1.3.1 | - | -